A KEGG organism pathway
Organism: Alteromonas mediterranea UM7 (Prokaryotes > Bacteria > other Gammaproteobacteria > Alteromonas)
Genes are placed on KEGG's reference pathway by orthology. The organism may not use every step.

[Reactions]
  (3S,6R)-6-Isopropenyl-3-methyl-2-oxo-oxepanone => (5R)-6-Hydroxy-5-isopropenyl-2-methylhexanoate. (3S,6R)-6-Isopropenyl-3-methyl-2-oxo-oxepanone + H2O <=> (5R)-6-Hydroxy-5-isopropenyl-2-methylhexanoate (R06391, EC 3.1.1.83). Catalysed by epsilon-lactone hydrolase: I635_18475.
  (4R,7R)-4-Isopropenyl-7-methyl-2-oxo-oxepanone => (3R)-6-Hydroxy-3-isopropenyl-heptanoate. (4R,7R)-4-Isopropenyl-7-methyl-2-oxo-oxepanone + H2O <=> (3R)-6-Hydroxy-3-isopropenyl-heptanoate (R06390, EC 3.1.1.83). Catalysed by epsilon-lactone hydrolase: I635_18475.
  Perillyl aldehyde => Perillic acid. Perillyl aldehyde + H2O + NAD+ <=> Perillic acid + NADH + H+ (R06366, EC 1.2.1.3). Catalysed by aldehyde dehydrogenase (NAD+): I635_02675.
  (3S,6S)-6-Isopropenyl-3-methyl-2-oxo-oxepanone => (5S)-6-Hydroxy-5-isopropenyl-2-methylhexanoate. (3S,6S)-6-Isopropenyl-3-methyl-2-oxo-oxepanone + H2O <=> (5S)-6-Hydroxy-5-isopropenyl-2-methylhexanoate (R06393, EC 3.1.1.83). Catalysed by epsilon-lactone hydrolase: I635_18475.
  (4S,7R)-4-Isopropenyl-7-methyl-2-oxo-oxepanone => (3S)-6-Hydroxy-3-isopropenyl-heptanoate. (4S,7R)-4-Isopropenyl-7-methyl-2-oxo-oxepanone + H2O <=> (3S)-6-Hydroxy-3-isopropenyl-heptanoate (R06392, EC 3.1.1.83). Catalysed by epsilon-lactone hydrolase: I635_18475.

Name of this pathway: Limonene and pinene degradation - Alteromonas mediterranea UM7
KEGG pathway amai00903
Class: Metabolism > Metabolism of terpenoids and polyketides
